coenzyme A biosynthesis I (prokaryotic) in an organism or community that the file does not name
Subsystem of output_orthofinder_from_HS (PaulineGHG/aucomana), a genome-scale metabolic model of an organism or community that the file does not name. It holds 4 reactions and 3 genes.

1. phosphopantothenoylcysteine decarboxylase/phosphopantothenate--cysteine ligase (P-PANTOCYSLIG-RXN)
   (R)-4'-phosphopantothenate + L-cysteine + CTP => H+ + (R)-4'-phosphopantothenoyl-L-cysteine + diphosphate + CMP  (cytosol)
   Genes: SF3678

2. phosphopantothenoylcysteine decarboxylase/phosphopantothenate--cysteine ligase (P-PANTOCYSDECARB-RXN)
   H+ + (R)-4'-phosphopantothenoyl-L-cysteine => 4'-phosphopantetheine + CO2  (cytosol)
   Genes: SF3678

3. pantetheine-phosphate adenylyltransferase (PANTEPADENYLYLTRAN-RXN)
   H+ + 4'-phosphopantetheine + ATP => 3'-dephospho-CoA + diphosphate  (cytosol)
   Genes: SF3673

4. dephospho-CoA kinase (DEPHOSPHOCOAKIN-RXN)
   3'-dephospho-CoA + ATP => H+ + CoA + ADP  (cytosol)
   Genes: SF0100